One subsystem of Phenylobacterium-zucineum (paromita98/RECONSTRUCTION-OF-GENOME-SCALE-METABOLIC-MODEL), a genome-scale metabolic model of Phenylobacterium zucineum: 3 reactions and 2 genes.

- L-Serine → Pyruvate + NH3 in the cytosol. L-serine ammonia-lyase (EC 4.3.1.17, 4.2.1.13), no gene assigned. KEGG R00220, R00223; MetaNetX MNXR104339.
- L-Alanine ⇌ D-Alanine in the cytosol. alanine racemase (EC 5.1.1.10, 5.1.1.1), encoded by NC_011144_1_2208251_2207568 or NC_011144_1_56494_55400. KEGG R00401; MetaNetX MNXR95693.
- L-Threonine → NH3 + 2-Oxobutyrate in the cytosol. L-threonine ammonia-lyase (2-oxobutanoate-forming) (EC 4.3.1.19, 4.2.1.16), no gene assigned. KEGG R00996; MetaNetX MNXR104714.

Subsystem: PWY-8443